One subsystem of Lactobacillus plantarum subsp. plantarum strain CGMCC 1.557 (Tjmoutinho/Lactobacillus), a genome-scale metabolic model of Lactiplantibacillus plantarum subsp. plantarum: 4 reactions and 4 genes.
The model file names no subsystems; reactions are grouped by the subsystem or pathway that their identifiers have in BiGG, VMH, KEGG or MetaCyc, so a group may be only a fragment of its pathway.

- H2O + N-Acetyl-beta-alanine <-> Acetate + beta-Alanine in the cytosol. N-Acetyl-beta-alanine amidohydrolase (EC 3.5.1.21), encoded by 337330_._9_._peg_._32.
- NADH + 2 H+ + beta-Alanine <-> H2O + NAD + 3-Aminopropanal in the cytosol. 3-aminopropanal:NAD+ oxidoreductase (EC 1.2.1.-, 1.2.1.19, 1.2.1.3), encoded by 337330_._9_._peg_._2662.
- beta-Alanyl-CoA <-> NH3 + Acrylyl-CoA in the cytosol. beta-alanyl-CoA ammonia-lyase (acryloyl-CoA-forming) (EC 4.3.1.6), encoded by 337330_._9_._peg_._160.
- L-Aspartate + H+ -> CO2 + beta-Alanine in the cytosol. L-aspartate 1-carboxy-lyase (beta-alanine-forming) (EC 4.1.1.11, 4.1.1.15), encoded by 337330_._9_._peg_._2461.

Subsystem: beta-Alanine metabolism